Transport, Outer Membrane in Lactobacillus plantarum WCFS1
Subsystem of EMBL GEMs Lactobacillus plantarum WCFS1, a genome-scale metabolic model of Lactobacillus plantarum WCFS1. It holds 4 reactions and 1 gene.
The model file names no subsystems; reactions are grouped by the subsystem or pathway that their identifiers have in BiGG, VMH, KEGG or MetaCyc, so a group may be only a fragment of its pathway.

- Adenosine [extracellular space] ⇌ Adenosine [periplasm]. Adenosine transport via diffusion (extracellular to periplasm), no gene assigned.
- Benzyl alcohol [periplasm] ⇌ Benzyl alcohol [extracellular space]. Benzyl alcohol transport via diffusion (extraorganism to periplasm), no gene assigned.
- 4-Hydroxyphenylacetate [extracellular space] ⇌ 4-Hydroxyphenylacetate [periplasm]. 4-hydroxyphenylacetate transport via diffusion (extracellular to periplasm), encoded by YP_004890266.1.
- Uridine [extracellular space] ⇌ Uridine [periplasm]. Uridine transport via diffusion (extracellular to periplasm), no gene assigned.